# Sulfur cycle - Ixodes scapularis (black-legged tick)
KEGG pathway isc01320
Organism: Ixodes scapularis (black-legged tick) (Eukaryotes > Animals > other Arthropods > Chelicerates)
Derived from the reference map by orthology, which does not show that the pathway is active here.
Class: Pathway map

Reactions
Sulfate => Adenylyl sulfate. ATP + Sulfate <=> Diphosphate + Adenylyl sulfate (R00529, EC 2.7.7.4). Catalysed by 3'-phosphoadenosine 5'-phosphosulfate synthase: Papss (8024086).
Adenylyl sulfate => 3'-Phosphoadenylyl sulfate. ATP + Adenylyl sulfate <=> ADP + 3'-Phosphoadenylyl sulfate (R00509, EC 2.7.1.25). Catalysed by 3'-phosphoadenosine 5'-phosphosulfate synthase: Papss.
